One subsystem of KBase model GCF_000195735.1, a genome-scale metabolic model of Rickettsia prowazekii str. Madrid E: 9 reactions.
The model file names no subsystems; reactions are grouped by the subsystem or pathway that their identifiers have in BiGG, VMH, KEGG or MetaCyc, so a group may be only a fragment of its pathway.

- 3 H2O + GTP → PPi + Formate + 3 H+ + 2,5-Diamino-6-(5'-phosphoribosylamino)-4-pyrimidineone in the cytosol. GTP 7,8-8,9-dihydrolase (diphosphate-forming) (EC 3.5.4.25), no gene assigned.
- H2O + H+ + 2,5-Diamino-6-(5'-phosphoribosylamino)-4-pyrimidineone → NH3 + 5-Amino-6--5-phosphoribosylaminouracil in the cytosol. 2,5-Diamino-6-hydroxy-4-(5-phosphoribosylamino)-pyrimidine 2-aminohydrolase (EC 3.5.4.26), no gene assigned.
- NADPH + H+ + 5-Amino-6--5-phosphoribosylaminouracil → NADP + 5-Amino-6--5-phosphoribitylaminouracil in the cytosol. 5-amino-6-(5-phosphoribitylamino)uracil:NADP+ 1'-oxidoreductase (EC 1.1.1.193), no gene assigned.
- H2O + 5-Amino-6--5-phosphoribitylaminouracil → Phosphate + 4--1-D-Ribitylamino-5-aminouracil in the cytosol. pyrimidine phosphatase (EC 3.1.3.-, 3.1.3.104), no gene assigned.
- 4--1-D-Ribitylamino-5-aminouracil + 3-4-dihydroxy-2-butanone4-phosphate → 2 H2O + Phosphate + H+ + 6-7-Dimethyl-8--1-D-ribityllumazine in the cytosol. 5-amino-6-(D-ribitylamino)uracil butanedionetransferase (EC 2.5.1.78), no gene assigned.
- H+ + 2 6-7-Dimethyl-8--1-D-ribityllumazine → Riboflavin + 4--1-D-Ribitylamino-5-aminouracil in the cytosol. 6,7-Dimethyl-8-(1-D-ribityl)lumazine:6,7-dimethyl-8-(1-D-ribityl)lumazine 2,3-butanediyltransferase (EC 2.5.1.9), no gene assigned.
- ATP + Riboflavin → ADP + FMN + H+ in the cytosol. ATP:riboflavin 5'-phosphotransferase (EC 2.7.1.26), no gene assigned.
- ATP + FMN → PPi + FAD in the cytosol. ATP:FMN adenylyltransferase (EC 2.7.7.2), no gene assigned.
- D-Ribulose5-phosphate → Formate + H+ + 3-4-dihydroxy-2-butanone4-phosphate in the cytosol. D-ribulose 5-phosphate formate-lyase (L-3,4-dihydroxybutan-2-one 4-phosphate-forming) (EC 4.1.99.12), no gene assigned.

Subsystem: Riboflavin metabolism